Path2Models BMID000000140245: Arachidonic acid metabolism
Organism: Mycobacterium rhodesiae (strain NBB3)
3 reactions and 3 genes.
The model assigns no subsystems; reactions are grouped by the KEGG pathway of their KEGG reaction, so a group may be only a fragment of its pathway. Arrows are two-way because the pipeline did not curate directions.

reaction | equation | compartment | EC | gene rule | PMID
MNXR17089_i: Glutathione: 15-HPETE oxidoreductase | 15(S)-HPETE(1-) + 2 glutathione <=> glutathione disulfide(2-) + H2O + 15(S)-HETE(1-) | intracellular | 1.11.1.9 | MycrhN_2499 | -
MNXR60350_i: Glutathione: 5-HPETE oxidoreductase | 2 glutathione + 5(S)-HPTE <=> glutathione disulfide(2-) + H2O + 5-hydroxy-6E,8Z,11Z,14Z-icosatetraenoate | intracellular | 1.11.1.9 | MycrhN_2499 | -
MNXR59551_i: (5-Glutamyl)-peptide:amino-acid 5-glutamyltransferase | H(+) + an L-amino acid + leukotriene C4 <=> 5-L-glutamyl amino acid + leukotriene D4 | intracellular | 2.3.2.2 | MycrhN_5342 or MetaCyc_GI37_5335_MONOMER | -